A KEGG organism pathway
Organism: Campylobacter jejuni subsp. jejuni PT14 (Prokaryotes > Bacteria > Campylobacterota > Campylobacter)
The steps and any description are KEGG's general ones. This genome's genes are matched to them by orthology.

## Reaction sequence 1 (genes listed for only part of it)
(1) UDP-N-acetyl-alpha-D-glucosamine => UDP-3-O-(3-hydroxytetradecanoyl)-N-acetylglucosamine. (3R)-3-Hydroxytetradecanoyl-[acyl-carrier protein] + UDP-N-acetyl-alpha-D-glucosamine <=> Acyl-carrier protein + UDP-3-O-(3-hydroxytetradecanoyl)-N-acetylglucosamine (R04567, EC 2.3.1.129). Catalysed by UDP-N-acetylglucosamine acyltransferase: A911_01325.
(2) UDP-3-O-(3-hydroxytetradecanoyl)-N-acetylglucosamine => UDP-3-O-(3-hydroxytetradecanoyl)-D-glucosamine. UDP-3-O-(3-hydroxytetradecanoyl)-N-acetylglucosamine + H2O <=> UDP-3-O-(3-hydroxytetradecanoyl)-D-glucosamine + Acetate (R04587, EC 3.5.1.108). Catalysed by UDP-3-O-[3-hydroxymyristoyl] N-acetylglucosamine deacetylase: lpxC (A911_00635).
(3) UDP-3-O-(3-hydroxytetradecanoyl)-D-glucosamine => UDP-2,3-bis(3-hydroxytetradecanoyl)glucosamine. UDP-3-O-(3-hydroxytetradecanoyl)-D-glucosamine + (3R)-3-Hydroxytetradecanoyl-[acyl-carrier protein] <=> UDP-2,3-bis(3-hydroxytetradecanoyl)glucosamine + Acyl-carrier protein (R04550, EC 2.3.1.191). Catalysed by UDP-3-O-[3-hydroxymyristoyl] glucosamine N-acyltransferase: lpxD (A911_02810).
(4) UDP-2,3-bis(3-hydroxytetradecanoyl)glucosamine => Lipid X. UDP-2,3-bis(3-hydroxytetradecanoyl)glucosamine + H2O <=> UMP + Lipid X (R04549, EC 3.6.1.54). Catalysed by UDP-2,3-diacylglucosamine hydrolase: A911_01380.
(5) UDP-2,3-bis(3-hydroxytetradecanoyl)glucosamine + Lipid X => Lipid A disaccharide. UDP-2,3-bis(3-hydroxytetradecanoyl)glucosamine + Lipid X <=> UDP + Lipid A disaccharide (R04606, EC 2.4.1.182). Catalysed by lipid-A-disaccharide synthase: A911_01390.
(6) Lipid A disaccharide => 2,3,2'3'-Tetrakis(3-hydroxytetradecanoyl)-D-glucosaminyl-1,6-beta-D-glucosamine 1,4'-bisphosphate. ATP + Lipid A disaccharide <=> ADP + 2,3,2'3'-Tetrakis(3-hydroxytetradecanoyl)-D-glucosaminyl-1,6-beta-D-glucosamine 1,4'-bisphosphate (R04657, EC 2.7.1.130). Catalysed by tetraacyldisaccharide 4'-kinase: lpxK (A911_03935).
(7) 2,3,2'3'-Tetrakis(3-hydroxytetradecanoyl)-D-glucosaminyl-1,6-beta-D-glucosamine 1,4'-bisphosphate => 3-Deoxy-D-manno-octulosonyl-lipid IV(A). 2,3,2'3'-Tetrakis(3-hydroxytetradecanoyl)-D-glucosaminyl-1,6-beta-D-glucosamine 1,4'-bisphosphate + CMP-3-deoxy-D-manno-octulosonate <=> 3-Deoxy-D-manno-octulosonyl-lipid IV(A) + CMP (R04658, EC 2.4.99.12). Catalysed by 3-deoxy-D-manno-octulosonic-acid transferase: A911_03450.
(8) 3-Deoxy-D-manno-octulosonyl-lipid IV(A) => KDO2-lipid IVA. 3-Deoxy-D-manno-octulosonyl-lipid IV(A) + CMP-3-deoxy-D-manno-octulosonate <=> KDO2-lipid IVA + CMP (R05074, EC 2.4.99.13). Catalysed by 3-deoxy-D-manno-octulosonic-acid transferase: A911_03450.
(9) KDO2-lipid IVA => Lauroyl-KDO2-lipid IV(A). Dodecanoyl-[acyl-carrier protein] + KDO2-lipid IVA <=> Lauroyl-KDO2-lipid IV(A) + Acyl-carrier protein (R05146, EC 2.3.1.241). Catalysed by Kdo2-lipid IVA lauroyltransferase/acyltransferase: A911_05495.
(10) Lauroyl-KDO2-lipid IV(A) => KDO2-lipid A. Reaction R05075. No gene is listed for this step.

## Further reactions
* 1-Dephospho-KDO2-lipid A => 1-PEtN-KDO2-lipid A. Phosphatidylethanolamine + 1-Dephospho-KDO2-lipid A <=> Diacylglycerol + 1-PEtN-KDO2-lipid A (R12202, EC 2.7.8.43). Catalysed by lipid A ethanolaminephosphotransferase: A911_01235.
* KDO2-lipid A => KDO2-lipid A 1-(2-aminoethyl diphosphate). Phosphatidylethanolamine + KDO2-lipid A <=> Diacylglycerol + KDO2-lipid A 1-(2-aminoethyl diphosphate) (R11555, EC 2.7.8.43). Catalysed by lipid A ethanolaminephosphotransferase: A911_01235.
* KDO2-lipid A 1-(2-aminoethyl diphosphate) => KDO2-lipid A 1,4'-bis(2-aminoethyl diphosphate). Phosphatidylethanolamine + KDO2-lipid A 1-(2-aminoethyl diphosphate) <=> Diacylglycerol + KDO2-lipid A 1,4'-bis(2-aminoethyl diphosphate) (R11557, EC 2.7.8.43). Catalysed by lipid A ethanolaminephosphotransferase: A911_01235.
* Octadecanoyl-[acyl-carrier protein] + H. pylori KDO2-lipid IVA <=> Stearoyl-KDO2-lipid IVA + Acyl-carrier protein (R12193, EC 2.3.1.-). Catalysed by Kdo2-lipid IVA lauroyltransferase/acyltransferase: A911_05495.
* 3-Deoxy-D-manno-octulosonyl-lipid IV(A) + CMP-3-deoxy-D-manno-octulosonate <=> Di[3-deoxy-D-manno-octulosonyl]-lipid IV(A) + CMP (R06285, EC 2.4.99.13). Catalysed by 3-deoxy-D-manno-octulosonic-acid transferase: A911_03450.

## Other genes on the map
* A911_05490: lipopolysaccharide heptosyltransferase I [K02841; EC 2.4.99.23]
* A911_05560: ADP-heptose--LPS heptosyltransferase II [K02843; EC 2.4.99.24]

## Compounds on the reference map, across all species
UDP-N-acetyl-alpha-D-glucosamine; D-Ribulose 5-phosphate; Acyl-carrier protein; D-Arabinose 5-phosphate; 3-Deoxy-D-manno-octulosonate; Octadecanoyl-[acyl-carrier protein]; CMP-3-deoxy-D-manno-octulosonate; 3-Deoxy-D-manno-octulosonate 8-phosphate; UDP-2,3-bis(3-hydroxytetradecanoyl)glucosamine; UDP-3-O-(3-hydroxytetradecanoyl)-N-acetylglucosamine; Lipid X; 2,3,2'3'-Tetrakis(3-hydroxytetradecanoyl)-D-glucosaminyl-1,6-beta-D-glucosamine 1,4'-bisphosphate; Lipid A disaccharide; Dodecanoyl-[acyl-carrier protein]; Sedoheptulose 7-phosphate; Tetradecanoyl-[acp]; UDP-3-O-(3-hydroxytetradecanoyl)-D-glucosamine; 3-Deoxy-D-manno-octulosonyl-lipid IV(A); KDO2-lipid IVA; KDO2-lipid A; Lauroyl-KDO2-lipid IV(A); ADP-D-glycero-beta-D-manno-heptose; ADP-L-glycero-beta-D-manno-heptose; D-glycero-beta-D-manno-Heptose 7-phosphate; D-glycero-beta-D-manno-Heptose 1-phosphate; D-glycero-beta-D-manno-Heptose 1,7-bisphosphate; 4-O-Phospho-alpha-Kdo-(2->6)-lipid IVA; D-glycero-alpha-D-manno-Heptose 7-phosphate; D-glycero-alpha-D-manno-Heptose 1,7-bisphosphate; D-glycero-alpha-D-manno-Heptose 1-phosphate; GDP-D-glycero-alpha-D-manno-heptose; Lipid IIA; alpha-Kdo-(2->4)-alpha-Kdo-(2->6)-[4-P-L-Ara4N]-lipid A; (9Z)-Hexadec-9-enoyl-KDO2-lipid IV(A); KDO2-lipid A 1-diphosphate; PEtN-KDO2-lipid A; KDO2-lipid A 1-(2-aminoethyl diphosphate); KDO2-lipid A 1,4'-bis(2-aminoethyl diphosphate); Lipid IVB; Deacyl-lipid IVB; Deacyl-lipid IVA; H. pylori KDO2-lipid A; Palmitoleoyl-myristoyl-KDO2-lipid A; 3'-O-Deacylated KDO2-lipid A; C16-KDO2-lipid A; 1-Dephospho-KDO2-lipid A; 1-PEtN-KDO2-lipid A; 1-PEtN-KDO-lipid A; 4'-Dephosphorylated 1-PEtN-KDO-lipid A; H. pylori KDO-lipid A; Stearoyl-KDO2-lipid IVA; Lipid IIB; (S)-2-Hydroxymyristate-modified lipid A; H. pylori KDO2-lipid IVA

The pathway described above: Lipopolysaccharide biosynthesis - Campylobacter jejuni subsp. jejuni PT14
KEGG pathway cjp00540
Class: Metabolism > Glycan biosynthesis and metabolism

Lipopolysaccharide (LPS) is the major component of the outer membrane of Gram-negative bacteria consisting of three domains: a hydrophobic anchor called lipid A, a non-repeating core oligosaccharide (OS) and a repetitive glycan polymer called O-antigen or O-polysaccharide (O-PS). The enzymes for the biosynthesis of lipid A are well conserved among Gram-negative bacterial species. The core OS connecting lipid A with O-antigen is divided into inner and outer parts. Five core types, K-12 and R1-R4, are identified in Escherichia coli, with the common inner part composed of Kdo (ketodeoxyoctulosonic acid) and Hep (heptose) residues and the outer part made of various sugar residues. O-antigen is the most variable part used for serotyping of pathogenic Escherichia coli, where about 170 types are known. All three domains are involved in toxicity, pathogenicity, antimicrobial resistance and other activities.

## Related pathways
* Pentose phosphate pathway; Amino sugar and nucleotide sugar metabolism
